BiGGr 562_45705: Cofactor and Prosthetic Group Biosynthesis (part 2 of 2)
Organism: Escherichia coli (genome 562.45705)
221 reactions and 186 genes.
The model file names no subsystems; reactions are grouped by the subsystem or pathway that their identifiers have in BiGG, VMH, KEGG or MetaCyc, so a group may be only a fragment of its pathway.

110. pyridoxine 5'-phosphate oxidase (anaerboic (PDX5PO2)
   NAD(1-) + pyridoxine 5'-phosphate(2-) → hydron + NADH(2-) + pyridoxal 5'-phosphate(2-)  (cytosol)

111. 1,4-dihydroxy-2-naphthoate octaprenyltransferase (DHNAOT4), EC 2.5.1.74
   1,4-dihydroxy-2-naphthoate + hydron + all-trans-octaprenyl diphosphate(3-) → 2-demethylmenaquinol-8 + CO2 + diphosphate(3-)  (cytosol)
   Genes: OOMANIEK_00329

112. S-adenosylmethione:2-demthylmenaquinole methyltransferase (menaquinone 8) (AMMQLT8), EC 2.1.1.163
   2-demethylmenaquinol-8 + (S)-S-adenosyl-L-methionine → S-adenosyl-L-homocysteine zwitterion + hydron + menaquinol-8  (cytosol)
   Genes: OOMANIEK_00436

113. FAD reductase (__Ecoli_panGEMs__FADRx2)
   FAD + hydron + NADPH(4-) → FADH2(2-) + NADP(3-)  (cytosol)
   Genes: OOMANIEK_04801 and OOMANIEK_04800

114. ISC [4Fe-4S] Reduction (__Ecoli_panGEMs__I4FE4SR)
   IscU with two bound [2Fe-2S] clusters + FADH2(2-) + 2 hydron → FAD + IscU with bound [4Fe-4S] cluster  (cytosol)
   Genes: OOMANIEK_04575

115. ISC [4Fe-4S] Transfer (__Ecoli_panGEMs__I4FE4ST)
   IscU with bound [4Fe-4S] cluster + 4 hydron → tetra-mu3-sulfido-tetrairon(2+) + IscU scaffold protein  (cytosol)
   Genes: OOMANIEK_04575 and OOMANIEK_04574

116. Iron-sulfur cluster damage (peroxide, spontaneous) (__Ecoli_panGEMs__FESD1s)
   2 tetra-mu3-sulfido-tetrairon(2+) + hydrogen peroxide + 2 hydron → 2 [3Fe-4S] damaged iron-sulfur cluster + 2 iron(3+) + 2 H2O  (cytosol)
   Genes: none (spontaneous)

117. Iron-sulfur cluster repair (__Ecoli_panGEMs__FESR)
   [3Fe-4S] damaged iron-sulfur cluster + iron(2+) → tetra-mu3-sulfido-tetrairon(2+)  (cytosol)
   Genes: OOMANIEK_01086

118. Iron-sulfur cluster damage (nitrous oxide, spontaneous) (__Ecoli_panGEMs__FESD2s)
   2 tetra-mu3-sulfido-tetrairon(2+) + 2 hydron + 2 nitric oxide → 2 [3Fe-4S] damaged iron-sulfur cluster + 2 iron(3+) + H2O + dinitrogen oxide  (cytosol)
   Genes: none (spontaneous)

119. ISC [2Fe-2S] regeneration (__Ecoli_panGEMs__I2FE2SR)
   [2Fe-1S] desulfurated iron-sulfur cluster + IscS with bound sulfur + IscU scaffold protein → IscS sulfur acceptor protein + IscU with bound [2Fe-2S] cluster + 4 hydron  (cytosol)
   Genes: OOMANIEK_04575 and OOMANIEK_04576

120. ISC [2Fe-2S] Transfer (__Ecoli_panGEMs__I2FE2ST)
   IscU with bound [2Fe-2S] cluster + 4 hydron → di-mu-sulfido-diiron(2+) + IscU scaffold protein  (cytosol)
   Genes: OOMANIEK_04575 and OOMANIEK_04574

121. ISC [2Fe-2S] Synthesis II (__Ecoli_panGEMs__I2FE2SS2)
   2 IscS with bound sulfur + IscU with bound [2Fe-2S] cluster + FADH2(2-) + 2 iron(2+) → FAD + 2 IscS sulfur acceptor protein + IscU with two bound [2Fe-2S] clusters + 6 hydron  (cytosol)
   Genes: OOMANIEK_04576 and OOMANIEK_04575

122. 3-Oxo-glutaryl-[ACP] methyl ester synthase (__Ecoli_panGEMs__OGMEACPS)
   Malonyl-[acyl-carrier protein] + hydron + malonyl-CoA methyl ester(4-) → 3-Oxo-glutaryl-[acyl-carrier protein] methyl ester + CO2 + coenzyme A(4-)  (cytosol)
   Genes: OOMANIEK_02641

123. 3-Oxo-glutaryl-[ACP] methyl ester reductase (__Ecoli_panGEMs__OGMEACPR)
   3-Oxo-glutaryl-[acyl-carrier protein] methyl ester + hydron + NADPH(4-) → 3-Hydroxyglutaryl-[acyl-carrier protein] methyl ester + NADP(3-)  (cytosol)
   Genes: OOMANIEK_02643

124. 3-Oxo-glutaryl-[ACP] methyl ester dehydratase (__Ecoli_panGEMs__OGMEACPD)
   3-Hydroxyglutaryl-[acyl-carrier protein] methyl ester → Enoylglutaryl-[acyl-carrier protein] methyl ester + H2O  (cytosol)
   Genes: OOMANIEK_01495

125. Enoylglutaryl-[ACP] methyl ester reductase (__Ecoli_panGEMs__EGMEACPR)
   Enoylglutaryl-[acyl-carrier protein] methyl ester + hydron + NADPH(4-) → Glutaryl-[acyl-carrier protein] methyl ester + NADP(3-)  (cytosol)
   Genes: OOMANIEK_02990

126. 3-Oxo-pimeloyl-[ACP] methyl ester synthase (__Ecoli_panGEMs__OPMEACPS)
   Glutaryl-[acyl-carrier protein] methyl ester + Malonyl-[acyl-carrier protein] + hydron → Acyl carrier protein + 3-Oxo-pimeloyl-[acyl-carrier protein] methyl ester + CO2  (cytosol)
   Genes: OOMANIEK_04277

127. 3-Oxo-pimeloyl-[ACP] methyl ester reductase (__Ecoli_panGEMs__OPMEACPR)
   3-Oxo-pimeloyl-[acyl-carrier protein] methyl ester + hydron + NADPH(4-) → 3-Hydroxypimeloyl-[acyl-carrier protein] methyl ester + NADP(3-)  (cytosol)
   Genes: OOMANIEK_02643

128. 3-Oxo-pimeloyl-[ACP] methyl ester dehydratase (__Ecoli_panGEMs__OPMEACPD)
   3-Hydroxypimeloyl-[acyl-carrier protein] methyl ester → Enoylpimeloyl-[acyl-carrier protein] methyl ester + H2O  (cytosol)
   Genes: OOMANIEK_01495

129. Enoylpimeloyl-[ACP] methyl ester reductase (__Ecoli_panGEMs__EPMEACPR)
   Enoylpimeloyl-[acyl-carrier protein] methyl ester + hydron + NADPH(4-) → Pimeloyl-[acyl-carrier protein] methyl ester + NADP(3-)  (cytosol)
   Genes: OOMANIEK_02990

130. Pimeloyl-[ACP] methyl ester esterase (__Ecoli_panGEMs__PMEACPE)
   Pimeloyl-[acyl-carrier protein] methyl ester + H2O → Pimeloyl-[acyl-carrier protein] + methanol  (cytosol)
   Genes: OOMANIEK_00167

131. 8-amino-7-oxononanoate synthase (__Ecoli_panGEMs__AOXSr2)
   Pimeloyl-[acyl-carrier protein] + L-alanine → (8S)-8-amino-7-oxononanoic acid zwitterion + Acyl carrier protein + CO2  (cytosol)
   Genes: OOMANIEK_02264

132. adenosylmethionine-8-amino-7-oxononanoate transaminase (AMAOTr), EC 2.6.1.62
   (8S)-8-amino-7-oxononanoic acid zwitterion + (S)-S-adenosyl-L-methionine ⇌ S-adenosyl-4-methylthio-2-oxobutanoate + (7R,8S)-7,8-diammoniononanoate  (cytosol)
   Genes: OOMANIEK_02262

133. dethiobiotin synthase (DBTS), EC 6.3.3.3
   ATP(4-) + CO2 + (7R,8S)-7,8-diammoniononanoate → ADP(3-) + (4R,5S)-dethiobiotin(1-) + 3 hydron + phosphate  (cytosol)
   Genes: OOMANIEK_02266

134. 7-cyano-7-deazaguanine reductase (CDGR), EC 1.7.1.13
   3 hydron + 2 NADPH(4-) + 7-cyano-7-deazaguanine → 2 NADP(3-) + 7-ammoniomethyl-7-deazaguanine  (cytosol)
   Genes: OOMANIEK_01039

135. 7-deaza-7-carboxyguanine synthase (CDGS), EC 4.3.99.3
   5,6,7,8-tetrahydropterin-6-carboxylate + hydron → 7-carboxylato-7-deazaguanine + ammonium  (cytosol)

136. 7-cyano-7-carbaguanine synthase (CCGS), EC 6.3.4.20
   ATP(4-) + 7-carboxylato-7-deazaguanine + ammonium → ADP(3-) + H2O + hydron + phosphate + 7-cyano-7-deazaguanine  (cytosol)
   Genes: OOMANIEK_01811

137. Dihydromonapterin reductase (DHMPTR)
   7,8-dihydromonapterin + hydron + NADPH(4-) → NADP(3-) + tetrahydromonapterin  (cytosol)
   Genes: OOMANIEK_03383

138. Lipoyl(octanoyl) transferase (__Ecoli_panGEMs__LIPOCT)
   Octanoyl-ACP (n-C8:0ACP) + hydron → Acyl carrier protein + Octanoate (protein bound)  (cytosol)
   Genes: OOMANIEK_02048

139. 2-succinyl-5-enolpyruvyl-6-hydroxy-3-cyclohexene-1-carboxylate synthase (SEPHCHCS), EC 2.2.1.9
   2-oxoglutarate(2-) + hydron + isochorismate(2-) → (1R,2S,5S,6S)-2-(3-carboxylatopropanoyl)-5-[(1-carboxylatovinyl)oxy]-6-hydroxycyclohex-3-ene-1-carboxylate + CO2  (cytosol)
   Genes: OOMANIEK_04220

140. 2-succinyl-6-hydroxy-2,4-cyclohexadiene 1-carboxylate synthase (SHCHCS3), EC 4.2.99.20
   (1R,2S,5S,6S)-2-(3-carboxylatopropanoyl)-5-[(1-carboxylatovinyl)oxy]-6-hydroxycyclohex-3-ene-1-carboxylate → (1R,6R)-2-(3-carboxylatopropanoyl)-6-hydroxycyclohexa-2,4-diene-1-carboxylate + pyruvate  (cytosol)
   Genes: OOMANIEK_04219

141. O-succinylbenzoate-CoA synthase (SUCBZS), EC 4.2.1.113
   (1R,6R)-2-(3-carboxylatopropanoyl)-6-hydroxycyclohexa-2,4-diene-1-carboxylate → H2O + 2-succinatobenzoate  (cytosol)
   Genes: OOMANIEK_04217

142. o-succinylbenzoate-CoA ligase (SUCBZL), EC 6.2.1.26
   ATP(4-) + coenzyme A(4-) + 2-succinatobenzoate → adenosine 5'-monophosphate(2-) + diphosphate(3-) + 4-(2-carboxyphenyl)-4-oxobutanoyl-CoA(5-)  (cytosol)
   Genes: OOMANIEK_04216

143. 1,4-dihydroxy-2-napthoyl-CoA synthase (DHNCOAS)
   hydron + 4-(2-carboxyphenyl)-4-oxobutanoyl-CoA(5-) → 1,4-dihydroxy-2-naphthoyl-CoA(4-) + H2O  (cytosol)
   Genes: OOMANIEK_04218

144. 1,4-dihydroxy-2-napthoyl-CoA thioesterase (DHNCOAT)
   1,4-dihydroxy-2-naphthoyl-CoA(4-) + H2O → coenzyme A(4-) + 1,4-dihydroxy-2-naphthoate + hydron  (cytosol)
   Genes: OOMANIEK_03465

145. Thiazole phosphate synthesis (__Ecoli_panGEMs__THZPSN3)
   IscS with bound sulfur + ATP(4-) + dehydroglycinate + 1-deoxy-D-xylulose 5-phosphate(2-) + hydron + NADPH(4-) → 4-methyl-5-(2-phosphonatooxyethyl)thiazole(2-) + IscS sulfur acceptor protein + adenosine 5'-monophosphate(2-) + CO2 + 2 H2O + NADP(3-) + diphosphate(3-)  (cytosol)
   Genes: OOMANIEK_01787 and OOMANIEK_00785 and OOMANIEK_04576 and OOMANIEK_00788 and OOMANIEK_00787

146. 2-Octaprenyl-3-methyl-6-methoxy-1,4-benzoquinol hydroxylase (NADPHl) (OMMBLHXy)
   5-methoxy-2-methyl-3-octaprenylhydroquinone + hydron + NADPH(4-) + dioxygen → 3-demethylubiquinol-8 + H2O + NADP(3-)  (cytosol)
   Genes: OOMANIEK_02080

147. 2-Octaprenylphenol hydroxylase (NADPH) (OPHHXy)
   2-octaprenylphenol + hydron + NADPH(4-) + dioxygen → 3-(all-trans-octaprenyl)benzene-1,2-diol + H2O + NADP(3-)  (cytosol)
   Genes: OOMANIEK_04961

148. Octanoate non-lipoylated apo domain ligase (__Ecoli_panGEMs__OCTNLL)
   ATP(4-) + hydron + octanoate → Octanoate (protein bound) + adenosine 5'-monophosphate(2-) + diphosphate(3-)  (cytosol)
   Genes: OOMANIEK_01302

149. alanine transaminase (ALATA_L2)
   L-alanine + pyridoxal 5'-phosphate(2-) → pyridoxamine 5'-phosphate(1-) + pyruvate  (cytosol)
   Genes: OOMANIEK_02368 or OOMANIEK_04597

150. pyridoxamine 5'-phosphate oxidase (PYAM5PO), EC 1.4.3.5
   H2O + dioxygen + pyridoxamine 5'-phosphate(1-) → hydrogen peroxide + ammonium + pyridoxal 5'-phosphate(2-)  (cytosol)
   Genes: OOMANIEK_03416

151. D-alanine transaminase (ALATA_D2)
   D-alanine + pyridoxal 5'-phosphate(2-) → pyridoxamine 5'-phosphate(1-) + pyruvate  (cytosol)
   Genes: OOMANIEK_04597 or OOMANIEK_02368

152. hypothetical enyme (HYPOE), EC 3.1.3.74
   H2O + pyridoxamine 5'-phosphate(1-) → phosphate + pyridoxaminium(1+)  (cytosol)

153. pyridoxamine kinase (ATPX5P)
   ATP(4-) + pyridoxaminium(1+) → ADP(3-) + hydron + pyridoxamine 5'-phosphate(1-)  (cytosol)
   Genes: OOMANIEK_04465

154. Pyridoxal 5-phosphate phosphatase (PYDXPP), EC 3.1.3.74
   H2O + pyridoxal 5'-phosphate(2-) → phosphate + pyridoxal  (cytosol)
   Genes: OOMANIEK_01813 or OOMANIEK_00443 or OOMANIEK_02180 or OOMANIEK_02089

155. pyridoxal kinase (PYDXK_1)
   ATP(4-) + pyridoxal → ADP(3-) + hydron + pyridoxal 5'-phosphate(2-)  (cytosol)
   Genes: OOMANIEK_04465 or OOMANIEK_03414

156. 4-amino-2-methyl-5-phosphomethylpyrimidine synthetase (__Ecoli_panGEMs__AMPMS2)
   5-amino-1-(5-phospho-D-ribosyl)imidazole + H2O + NAD(1-) → 4-amino-2-methyl-5-phosphonatooxymethylpyrimidine(2-) + 2 formate + 3 hydron + NADH(2-)  (cytosol)
   Genes: OOMANIEK_00790

157. phosphomethylpyrimidine kinase (PMPK), EC 2.7.4.7
   4-amino-2-methyl-5-phosphonatooxymethylpyrimidine(2-) + ATP(4-) → 4-amino-2-methyl-5-diphosphonatooxymethylpyrimidine(3-) + ADP(3-)  (cytosol)
   Genes: OOMANIEK_03998

158. 2-Methyl-4-amino-5-hydroxymethylpyrimidine diphosphatase (2MAHMP)
   4-amino-2-methyl-5-diphosphonatooxymethylpyrimidine(3-) + H2O → 4-amino-2-methyl-5-phosphonatooxymethylpyrimidine(2-) + hydron + phosphate  (cytosol)
   Genes: OOMANIEK_01813 or OOMANIEK_02769

159. Pyridoxine 5-phosphate phosphatase (PDXPP), EC 3.1.3.74
   H2O + pyridoxine 5'-phosphate(2-) → phosphate + pyridoxine  (cytosol)
   Genes: OOMANIEK_02180

160. pyridoxine kinase (PYDXNK), EC 2.7.1.35
   ATP(4-) + pyridoxine → ADP(3-) + hydron + pyridoxine 5'-phosphate(2-)  (cytosol)
   Genes: OOMANIEK_04465

161. pyridoxine 5'-phosphate oxidase (PDX5POi), EC 1.4.3.5
   dioxygen + pyridoxine 5'-phosphate(2-) → hydrogen peroxide + pyridoxal 5'-phosphate(2-)  (cytosol)
   Genes: OOMANIEK_03416

162. O-Phospho-4-hydroxy-L-threonine:2-oxoglutarate aminotransferase (OHPBAT), EC 2.6.1.52
   L-glutamate(1-) + (R)-3-hydroxy-2-oxo-4-(phosphonatoooxy)butanoate ⇌ 2-oxoglutarate(2-) + 4-(phosphonatooxy)-L-threonine(2-)  (cytosol)
   Genes: OOMANIEK_02404

163. nicotinamidase (NNAM), EC 3.5.1.19
   H2O + nicotinamide → nicotinate + ammonium  (cytosol)
   Genes: OOMANIEK_03549

164. nicotinic acid mononucleotide pyrophosphorylase (NAMNPP), EC 6.3.4.21
   ATP(4-) + H2O + nicotinate + 5-O-phosphonato-alpha-D-ribofuranosyl diphosphate(5-) → ADP(3-) + nicotinate D-ribonucleotide(2-) + phosphate + diphosphate(3-)  (cytosol)
   Genes: OOMANIEK_02429

165. pantothenate kinase (PNTK), EC 2.7.1.33
   ATP(4-) + (R)-pantothenate → (R)-4'-phosphonatopantothenate(3-) + ADP(3-) + hydron  (cytosol)
   Genes: OOMANIEK_00770

166. phosphopantothenate-cysteine ligase (PPNCL2_1)
   (R)-4'-phosphonatopantothenate(3-) + CTP(4-) + L-cysteine zwitterion → N-[(R)-4-phosphonatopantothenoyl]-L-cysteinate(3-) + cytidine 5'-monophosphate(2-) + hydron + diphosphate(3-)  (cytosol)
   Genes: OOMANIEK_00641

167. SUF Cysteine desulfuration (__Ecoli_panGEMs__SCYSDS)
   SufSE sulfur acceptor complex + L-cysteine zwitterion → SufSE with bound sulfur + L-alanine  (cytosol)
   Genes: OOMANIEK_03459 and OOMANIEK_03458

168. thiazole phosphate synthesis (THZPSN)
   ATP(4-) + L-cysteine zwitterion + 1-deoxy-D-xylulose 5-phosphate(2-) + L-tyrosine → p-hydroxybenzyl alcohol + 4-methyl-5-(2-phosphonatooxyethyl)thiazole(2-) + L-alanine + adenosine 5'-monophosphate(2-) + CO2 + H2O + hydron + diphosphate(3-)  (cytosol)
   Genes: OOMANIEK_05253

169. triphosphoribosyl-dephospho-CoA synthase (TPRDCOAS), EC 2.4.2.52
   ATP(4-) + 3'-dephospho-CoA(2-) → 2'-(5-triphosphoribosyl)-3'-dephospho-CoA(6-) + adenine  (cytosol)
   Genes: OOMANIEK_02032

170. thiamine-phosphate kinase (TMPK), EC 2.7.4.16
   ATP(4-) + thiamine(1+) monophosphate(2-) → ADP(3-) + thiamine(1+) diphosphate(3-)  (cytosol)
   Genes: OOMANIEK_01781

171. thiamin pyrophosphatase (TDP), EC 3.6.1, 3.6.1.-, 3.6.1.15
   H2O + thiamine(1+) diphosphate(3-) → hydron + phosphate + thiamine(1+) monophosphate(2-)  (cytosol)
   Genes: OOMANIEK_02769

172. hydroxymethylpyrimidine kinase (ATP) (HMPK1), EC 2.7.1.49
   4-amino-5-hydroxymethyl-2-methylpyrimidine + ATP(4-) → 4-amino-2-methyl-5-phosphonatooxymethylpyrimidine(2-) + ADP(3-) + hydron  (cytosol)
   Genes: OOMANIEK_03998 or OOMANIEK_04465

173. isochorismate synthase (ICHORS), EC 5.4.4.2
   chorismate(2-) ⇌ isochorismate(2-)  (cytosol)
   Genes: OOMANIEK_04221

174. isochorismatase (ICHORT), EC 3.3.2.1
   H2O + isochorismate(2-) → 2,3-dihydroxy-2,3-dihydrobenzoate + pyruvate  (cytosol)
   Genes: OOMANIEK_02013

175. isochorismate synthase (ICHORS:2)
   chorismate(2-) → isochorismate(2-)  (cytosol)
   Genes: OOMANIEK_02011

176. 4-amino-4-deoxychorismate synthase (ADCS), EC 2.6.1.85
   chorismate(2-) + L-glutamine → 4-amino-4-deoxychorismate(1-) + L-glutamate(1-)  (cytosol)
   Genes: OOMANIEK_03586 and OOMANIEK_00116

177. 4-aminobenzoate synthase (ADCL), EC 4.1.3.38
   4-amino-4-deoxychorismate(1-) → 4-aminobenzoate + hydron + pyruvate  (cytosol)
   Genes: OOMANIEK_02646 or OOMANIEK_00849

178. dihydropteroate synthase (DHPS2_1), EC 2.5.1.15
   (2-amino-4-hydroxy-7,8-dihydropteridin-6-yl)methyl diphosphate(3-) + 4-aminobenzoate → 7,8-dihydropteroate + diphosphate(3-)  (cytosol)
   Genes: OOMANIEK_05326

179. dihydrofolate synthase (DHFS), EC 6.3.2.12, 6.3.2.17
   ATP(4-) + 7,8-dihydropteroate + L-glutamate(1-) → ADP(3-) + dihydrofolate(2-) + hydron + phosphate  (cytosol)
   Genes: OOMANIEK_04269

180. p-aminobenzoyl-glutamate hydrolase (4ABZGLUH)
   N-(4-aminobenzoyl)-L-glutamate + H2O ⇌ 4-aminobenzoate + L-glutamate(1-)  (cytosol)
   Genes: OOMANIEK_03041 and OOMANIEK_03042

181. gamma-glutamylcysteine synthetase (GLUCYS), EC 6.3.2.2
   ATP(4-) + L-cysteine zwitterion + L-glutamate(1-) → ADP(3-) + L-gamma-glutamyl-L-cysteinate(1-) + hydron + phosphate  (cytosol)
   Genes: OOMANIEK_04714

182. glutathione synthetase (GTHS), EC 6.3.2.3
   ATP(4-) + L-gamma-glutamyl-L-cysteinate(1-) + glycine → ADP(3-) + glutathionate(1-) + hydron + phosphate  (cytosol)
   Genes: OOMANIEK_05011

183. hydroxyethylthiazole kinase (HETZK_1)
   5-(2-hydroxyethyl)-4-methylthiazole + ATP(4-) → 4-methyl-5-(2-phosphonatooxyethyl)thiazole(2-) + ADP(3-) + hydron  (cytosol)
   Genes: OOMANIEK_03999

184. NAD synthase (nh3) (NADS1), EC 6.3.1.5, 6.3.5.1
   ATP(4-) + deamido-NAD(2-) + ammonium → adenosine 5'-monophosphate(2-) + hydron + NAD(1-) + diphosphate(3-)  (cytosol)
   Genes: OOMANIEK_03521

185. 1-Deoxy-D-xylulose kinase (DXYLK), EC 2.7.1
   ATP(4-) + 1-deoxy-D-xylulose → ADP(3-) + 1-deoxy-D-xylulose 5-phosphate(2-) + hydron  (cytosol)
   Genes: OOMANIEK_00715

186. 3-methyl-2-oxobutanoate hydroxymethyltransferase (MOHMT), EC 2.1.2.11
   3-methyl-2-oxobutanoate + H2O + (6R)-5,10-methylenetetrahydrofolate(2-) → 2-dehydropantoate + (6S)-5,6,7,8-tetrahydrofolate(2-)  (cytosol)
   Genes: OOMANIEK_01448

187. thiamine kinase (TMK), EC 2.7.1.89
   ATP(4-) + thiamine(1+) → ADP(3-) + hydron + thiamine(1+) monophosphate(2-)  (cytosol)
   Genes: OOMANIEK_02656

188. Chorismate pyruvate lyase (CHRPL), EC 4.1.3.40
   chorismate(2-) → 4-hydroxybenzoate + pyruvate  (cytosol)
   Genes: OOMANIEK_00849 or OOMANIEK_02646

189. L-aspartate oxidase (ASPO3)
   L-aspartate(1-) + ubiquinone-8 → hydron + iminoaspartate + ubiquinol-8  (cytosol)
   Genes: OOMANIEK_04620

190. quinolinate synthase (QULNS_1), EC 2.5.1.72
   glycerone phosphate(2-) + iminoaspartate → 2 H2O + phosphate + quinolinate(2-)  (cytosol)
   Genes: OOMANIEK_02164

191. L-aspartate oxidase (ASPO5), EC 1.5.99
   L-aspartate(1-) + fumarate(2-) → hydron + iminoaspartate + succinate(2-)  (cytosol)
   Genes: OOMANIEK_04620

192. L-aspartate oxidase (ASPO4)
   L-aspartate(1-) + menaquinone-8 → hydron + iminoaspartate + menaquinol-8  (cytosol)
   Genes: OOMANIEK_04620

193. L-aspartate oxidase (ASPO6), EC 1.4.3.16
   L-aspartate(1-) + dioxygen → hydrogen peroxide + hydron + iminoaspartate  (cytosol)
   Genes: OOMANIEK_04620

194. 2,3-dihydroxybenzoylserine hydrolase (DHBSH)
   N-(2,3-dihydroxybenzoyl)-L-serinate + H2O → 2,3-dihydroxybenzoate + L-serine  (cytosol)

195. glutathione hydralase (periplasmic) (GTHRDHpp), EC 3.4.19, 3.4.19.13
   glutathionate(1-) + H2O → L-cysteinylglycine zwitterion + L-glutamate(1-)  (periplasm)
   Genes: OOMANIEK_00202

196. Malonyl-CoA methyltransferase (MALCOAMT)
   (S)-S-adenosyl-L-methionine + malonyl-CoA(5-) → S-adenosyl-L-homocysteine zwitterion + malonyl-CoA methyl ester(4-)  (cytosol)
   Genes: OOMANIEK_02265

197. Lipoate-ATP adenylate transferase (__Ecoli_panGEMs__LIPATPT)
   ATP(4-) + (R)-lipoic acid → Lipoyl-AMP + diphosphate(3-)  (cytosol)
   Genes: OOMANIEK_01302

198. Lipoyl-adenylate protein ligase (__Ecoli_panGEMs__LIPAMPL)
   Lipoyl-AMP → Lipoate (protein bound) + adenosine 5'-monophosphate(2-)  (cytosol)
   Genes: OOMANIEK_01302

199. tyrosine lyase (TYRL), EC 4.1.99.19
   (S)-S-adenosyl-L-methionine + NADPH(4-) + L-tyrosine → 5'-deoxyadenosine + dehydroglycinate + hydron + L-methionine + NADP(3-) + p-cresol  (cytosol)
   Genes: OOMANIEK_00786

200. carboxy-S-adenosyl-L-methionine synthase (CXSAMS)
   (S)-S-adenosyl-L-methionine + prephenate(2-) → S-adenosyl-S-carboxymethyl-L-homocysteine dizwitterion + H2O + keto-phenylpyruvate  (cytosol)
   Genes: OOMANIEK_03732

201. Acid phosphatase (FMN) (__Ecoli_panGEMs__ACP1p)
   FMN + H2O → phosphate + riboflavin  (periplasm)
   Genes: OOMANIEK_01749

202. uroporphyrinogen-III synthase (UPP3S), EC 4.2.1.75
   preuroporphyrinogen(8-) → H2O + uroporphyrinogen III(8-)  (cytosol)
   Genes: OOMANIEK_00469

203. uroporphyrinogen methyltransferase (UPP3MT), EC 2.1.1.107
   2 (S)-S-adenosyl-L-methionine + uroporphyrinogen III(8-) → 2 S-adenosyl-L-homocysteine zwitterion + hydron + precorrin-2(7-)  (cytosol)
   Genes: OOMANIEK_00124

204. Dihydroneopterin monophosphate dephosphorylase (__Ecoli_panGEMs__DNMPPA)
   7,8-dihydroneopterin 3'-phosphate(2-) + H2O → Dihydroneopterin + phosphate  (cytosol)

205. Dihydroneopterin epimerase (__Ecoli_panGEMs__DHNPTE)
   Dihydroneopterin ⇌ 7,8-dihydromonapterin  (cytosol)
   Genes: OOMANIEK_05126

206. Dihydroneopterin aldolase reversible (__Ecoli_panGEMs__DHNPA2r)
   Dihydroneopterin ⇌ 2-amino-6-(hydroxymethyl)-7,8-dihydropteridin-4-ol + (Z)-1,2-ethenediol  (cytosol)
   Genes: OOMANIEK_05126

207. 6-hydroxymethyl-dihydropterin pyrophosphokinase (HPPK_1)
   2-amino-6-(hydroxymethyl)-7,8-dihydropteridin-4-ol + ATP(4-) → (2-amino-4-hydroxy-7,8-dihydropteridin-6-yl)methyl diphosphate(3-) + adenosine 5'-monophosphate(2-) + hydron  (cytosol)
   Genes: OOMANIEK_01457

208. GTP cyclohydrolase II (25drapp) (GTPCII2), EC 3.5.4.25
   GTP(4-) + 3 H2O → 2,5-diamino-6-(1-D-ribosylamino)pyrimidin-4(3H)-one 5'-phosphate(2-) + formate + 2 hydron + diphosphate(3-)  (cytosol)
   Genes: OOMANIEK_02978

209. GTP diphosphokinase (GTPDPK), EC 2.7.6.5
   ATP(4-) + GTP(4-) → adenosine 5'-monophosphate(2-) + guanosine 3'-diphosphate 5'-triphosphate(7-) + hydron  (cytosol)
   Genes: OOMANIEK_04822

210. guanosine-5'-triphosphate,3'-diphosphate diphosphatase (GDTP), EC 3.6.1.11, 3.6.1.40
   guanosine 3'-diphosphate 5'-triphosphate(7-) + H2O → hydron + phosphate + guanosine 3',5'-bis(diphosphate)(6-)  (cytosol)
   Genes: OOMANIEK_00496

211. guanosine-3',5'-bis(diphosphate) 3'-diphosphatase (PPGPPDP), EC 3.1.7.2
   H2O + guanosine 3',5'-bis(diphosphate)(6-) → GDP(3-) + diphosphate(3-)  (cytosol)
   Genes: OOMANIEK_00630

212. GDP diphosphokinase (GDPDPK), EC 2.7.6.5
   ATP(4-) + GDP(3-) → adenosine 5'-monophosphate(2-) + hydron + guanosine 3',5'-bis(diphosphate)(6-)  (cytosol)
   Genes: OOMANIEK_04822 or OOMANIEK_00630

213. guanosine 3'-diphosphate 5'-triphosphate 3'-diphosphatase (GDPTPDP), EC 3.1.7.2
   guanosine 3'-diphosphate 5'-triphosphate(7-) + H2O → GTP(4-) + diphosphate(3-)  (cytosol)
   Genes: OOMANIEK_00630

214. GTP cyclohydrolase I (GTPCI), EC 3.5.4.16
   GTP(4-) + H2O → 7,8-dihydroneopterin 3'-triphosphate(4-) + formate + hydron  (cytosol)
   Genes: OOMANIEK_04050

215. Dihydroneopterin triphosphate pyrophosphatase (DNTPPA), EC 3.6.1.67
   7,8-dihydroneopterin 3'-triphosphate(4-) + H2O → 7,8-dihydroneopterin 3'-phosphate(2-) + hydron + diphosphate(3-)  (cytosol)
   Genes: OOMANIEK_03727 or OOMANIEK_01414

216. dihydroneopterin triphosphate 2'-epimerase (DHPTPE), EC 5.1.99.
   7,8-dihydroneopterin 3'-triphosphate(4-) ⇌ 7,8-dihydromonapterin 3-triphosphate(4-)  (cytosol)
   Genes: OOMANIEK_04257

217. 6-carboxy-5,6,7,8-tetrahydropterin synthase (CPH4S), EC 4.1.2.50
   7,8-dihydroneopterin 3'-triphosphate(4-) + H2O → acetaldehyde + 5,6,7,8-tetrahydropterin-6-carboxylate + hydron + triphosphate(4-)  (cytosol)
   Genes: OOMANIEK_04802

218. Cyclic pyranopterin monophosphate synthase (__Ecoli_panGEMs__CPMPS)
   GTP(4-) + H2O → Cyclic pyranopterin monophosphate + diphosphate(3-)  (cytosol)
   Genes: OOMANIEK_02271 and OOMANIEK_02269

219. nicotinamide-nucleotide amidase (NMNDA), EC 3.5.1.42
   H2O + NMN(-) → ammonium + nicotinate D-ribonucleotide(2-)  (cytosol)
   Genes: OOMANIEK_04727

220. hydroxymethylbilane synthase (HMBS), EC 2.5.1.61, 4.3.1.8
   H2O + 4 porphobilinogen(1-) → preuroporphyrinogen(8-) + 4 ammonium  (cytosol)
   Genes: OOMANIEK_00468

221. NMN nucleosidase (NMNN), EC 3.2.2.14
   H2O + NMN(-) → hydron + nicotinamide + D-ribofuranose 5-phosphate(2-)  (cytosol)